Fructose and mannose metabolism in Archaeoglobus profundus (strain DSM 5631 / JCM 9629 / NBRC 100127 / Av18)
Subsystem of Path2Models BMID000000141440, a genome-scale metabolic model of Archaeoglobus profundus (strain DSM 5631 / JCM 9629 / NBRC 100127 / Av18). It holds 13 reactions and 16 genes.
The model assigns no subsystems; reactions are grouped by the KEGG pathway of their KEGG reaction, so a group may be only a fragment of its pathway. Arrows are two-way because the pipeline did not curate directions.

1. D-fructose-1,6-bisphosphate D-glyceraldehyde-3-phosphate-lyase (glycerone-phosphate-forming), EC 4.1.2.13
   D-fructofuranose 1,6-bisphosphate(4-) <-> D-glyceraldehyde 3-phosphate + glycerone phosphate  (intracellular)
   Genes: ARCPR_RS04070 or ARCPR_RS04845 or fbp or MetaCyc_GJI1_835_MONOMER or MetaCyc_GJI1_1000_MONOMER

2. D-glyceraldehyde-3-phosphate aldose-ketose-isomerase, EC 5.3.1.1
   glycerone phosphate <-> D-glyceraldehyde 3-phosphate  (intracellular)
   Genes: tpiA or MetaCyc_GJI1_275_MONOMER

3. D-Fructose 1-phosphate D-glyceraldehyde-3-phosphate-lyase, EC 4.1.2.13
   D-glyceraldehyde + glycerone phosphate <-> D-fructofuranose 1-phosphate(2-)  (intracellular)
   Genes: ARCPR_RS04070 or ARCPR_RS04845 or fbp or MetaCyc_GJI1_835_MONOMER or MetaCyc_GJI1_1000_MONOMER

4. L-Fuculose-1-phosphate lactaldehyde-lyase, EC 4.1.2.17
   (S)-lactaldehyde + glycerone phosphate <-> L-fuculose 1-phosphate(2-)  (intracellular)
   Genes: ARCPR_RS02975

5. D-Fructose-1,6-bisphosphate 1-phosphohydrolase, EC 3.1.3.11
   H2O + D-fructofuranose 1,6-bisphosphate(4-) <-> beta-D-fructofuranose 6-phosphate(2-) + phosphate  (intracellular)
   Genes: fbp

6. D-mannose-6-phosphate aldose-ketose-isomerase, EC 5.3.1.8
   beta-D-fructofuranose 6-phosphate(2-) <-> D-mannopyranose 6-phosphate(2-)  (intracellular)
   Genes: ARCPR_RS05125 or MetaCyc_GJI1_1055_MONOMER

7. D-mannose 6-phosphate 1,6-phosphomutase, EC 5.4.2.8
   alpha-D-mannose 1-phosphate(2-) <-> D-mannopyranose 6-phosphate(2-)  (intracellular)
   Genes: glmM or MetaCyc_GJI1_286_MONOMER

8. ATP:D-fructose-6-phosphate 1-phosphotransferase, EC 2.7.1.11
   H(+) + D-fructofuranose 1,6-bisphosphate(4-) + ADP <-> ATP + beta-D-fructofuranose 6-phosphate(2-)  (intracellular)
   Genes: fbp

9. diphosphate:D-fructose-6-phosphate 1-phosphotransferase, EC 2.7.1.90
   H(+) + D-fructofuranose 1,6-bisphosphate(4-) + phosphate <-> diphosphate(3-) + beta-D-fructofuranose 6-phosphate(2-)  (intracellular)
   Genes: fbp

10. GTP:alpha-D-mannose-1-phosphate guanylyltransferase, EC 2.7.7.13
   H(+) + GTP + alpha-D-mannose 1-phosphate(2-) <-> diphosphate(3-) + GDP-alpha-D-mannose  (intracellular)
   Genes: ARCPR_RS05125 or MetaCyc_GJI1_1055_MONOMER

11. GDP-mannose:3-phosphoglycerate 3-a-D-mannosyltransferase, EC 2.4.1.217
   H(+) + 2-(alpha-D-mannosyl)-3-phosphonatoglycerate(3-) + GDP(2-) <-> H(+) + 3-phospho-D-glycerate + GDP-alpha-D-mannose  (intracellular)
   Genes: mpgS or MetaCyc_GJI1_604_MONOMER

12. GDP:D-mannose-1-phosphate guanylyltransferase, EC 2.7.7.22
   H(+) + GDP-alpha-D-mannose + phosphate <-> H(+) + GDP(2-) + alpha-D-mannose 1-phosphate(2-)  (intracellular)
   Genes: ARCPR_RS05125

13. alpha-D-mannosyl-3-phosphoglycerate phosphohydrolase, EC 3.1.3.70
   2-(alpha-D-mannosyl)-D-glycerate + phosphate <-> 2-(alpha-D-mannosyl)-3-phosphonatoglycerate(3-) + H2O  (intracellular)
   Genes: ARCPR_RS02950 or MetaCyc_GJI1_605_MONOMER